One subsystem of Path2Models BMID000000140563, a genome-scale metabolic model of Kineococcus radiotolerans (strain ATCC BAA-149 / DSM 14245 / SRS30216): 32 reactions and 37 genes.
The model assigns no subsystems; reactions are grouped by the KEGG pathway of their KEGG reaction, so a group may be only a fragment of its pathway. Arrows are two-way because the pipeline did not curate directions.

reaction | equation | compartment | EC | gene rule | PMID
L-serine hydro-lyase (adding homocysteine; L-cystathionine-forming) | H2O + L-cystathionine dizwitterion <-> homocysteine zwitterion + L-serine | intracellular | 4.2.1.22 | Krad_1082 or MetaCyc_GI4N_1149_MONOMER | -
O4-succinyl-L-homoserine:hydrogen sulfide S-(3-amino-3-carboxypropyl)transferase | O-succinyl-L-homoserinate(1-) + hydrogen sulfide <-> homocysteine zwitterion + succinate(2-) | intracellular | 2.5.1.-, 2.5.1.48, 4.2.99.9 | Krad_3476 or Krad_1092 or Krad_1362 | -
5-Methyltetrahydropteroyltri-L-glutamate:L-homocysteine S-methyltransferase | homocysteine zwitterion + 5-methyltetrahydropteroyltri-L-glutamate(4-) <-> tetrahydropteroyltri-L-glutamate(4-) + L-methionine zwitterion | intracellular | 2.1.1.14 | Krad_0937 or Krad_3475 or MetaCyc_GI4N_3311_MONOMER or MetaCyc_GI4N_1297_MONOMER | -
ATP:L-methionine S-adenosyltransferase | H2O + ATP + L-methionine zwitterion <-> diphosphate(3-) + S-adenosyl-L-methionine + phosphate | intracellular | 2.5.1.6 | Krad_2989 or MetaCyc_GI4N_3810_MONOMER | -
S-Adenosyl-L-methionine:L-homocysteine S-methyltransferase | H(+) + S-adenosyl-L-homocysteine + L-methionine zwitterion <-> homocysteine zwitterion + S-adenosyl-L-methionine | intracellular | 2.1.1.-, 2.1.1.10 | Krad_0937 or Krad_3475 | -
S-Adenosyl-L-homocysteine hydrolase | S-adenosyl-L-homocysteine + H2O <-> homocysteine zwitterion + adenosine | intracellular | 3.3.1.1 | Krad_3838 or MetaCyc_GI4N_2936_MONOMER | -
O-acetyl-L-homoserine acetate-lyase (L-homocysteine forming) | H(+) + thioredoxin + trioxidosulfanidosulfate(1-) + O-acetyl-L-homoserine zwitterion <-> homocysteine zwitterion + thioredoxin disulfide + acetate + HSO(3)(-) | intracellular | 2.5.1.49 | Krad_1092 or Krad_1362 or Krad_0513 or Krad_1344 or Krad_3362 | -
O3-acetyl-L-serine:hydrogen-sulfide 2-amino-2-carboxyethyltransferase | acetate + L-cysteine zwitterion <-> O-acetyl-L-serine zwitterion + hydrogen sulfide | intracellular | 2.5.1.47, 2.5.1.49, 2.5.1.65, 4.2.99.8 | Krad_3301 or MetaCyc_GI4N_1149_MONOMER | -
acetyl-CoA:L-serine O-acetyltransferase | CoA + O-acetyl-L-serine zwitterion <-> acetyl-CoA(4-) + L-serine | intracellular | 2.3.1.30 | Krad_0561 | -
Acetyl-CoA:L-homoserine O-acetyltransferase | CoA + O-acetyl-L-homoserine zwitterion <-> acetyl-CoA(4-) + L-homoserine zwitterion | intracellular | 2.3.1.31 | Krad_0514 or MetaCyc_GI4N_1725_MONOMER | -
L-Homoserine:NAD+ oxidoreductase | H(+) + NADH(2-) + L-aspartate 4-semialdehyde <-> L-homoserine zwitterion + NAD(+) | intracellular | 1.1.1.3 | Krad_1252 | -
L-homoserine:NADP+ oxidoreductase | H(+) + L-aspartate 4-semialdehyde + NADPH <-> L-homoserine zwitterion + NADP(+) | intracellular | 1.1.1.3 | Krad_1252 or MetaCyc_GI4N_976_MONOMER | -
L-Aspartate-4-semialdehyde:NADP+ oxidoreductase (phosphorylating) | H(+) + 4-phosphonato-L-aspartic acid(2-) + NADPH <-> L-aspartate 4-semialdehyde + NADP(+) + phosphate | intracellular | 1.2.1.11 | Krad_0462 or MetaCyc_GI4N_1783_MONOMER | -
L-Serine hydro-lyase | 2-aminoacrylic acid + H2O <-> L-serine | intracellular | 4.3.1.17 | Krad_4045 | -
O3-Acetyl-L-serine acetate-lyase (adding hydrogen sulfide) | H(+) + S-sulfo-L-cysteine + acetate <-> trioxidosulfanidosulfate(1-) + O-acetyl-L-serine zwitterion | intracellular | 2.5.1.47, 2.5.1.48 | MetaCyc_GI4N_1149_MONOMER | -
3-Mercaptopyruvate:cyanide sulfurtransferase | pyruvate + trioxidosulfanidosulfate(1-) <-> 3-mercaptopyruvate + HSO(3)(-) | intracellular | 2.8.1.2 | Krad_1860 or Krad_3079 | -
D-cysteine sulfide-lyase (deaminating; pyruvate-forming) | H2O + D-cysteine zwitterion <-> H(+) + NH4(+) + pyruvate + hydrogen sulfide | intracellular | 4.4.1.15 | Krad_0767 | -
O-acetyl-L-homoserine:hydrogen sulfide S-(3-amino-3-carboxypropyl)transferase | O-acetyl-L-homoserine zwitterion + hydrogen sulfide <-> homocysteine zwitterion + acetate | intracellular | 2.5.1.49, 4.2.99.10, 4.2.99.8 | Krad_0513 or Krad_1344 or Krad_3362 or Krad_1092 or Krad_1362 or MetaCyc_GI4N_884_MONOMER or MetaCyc_GI4N_1726_MONOMER or MetaCyc_GI4N_3425_MONOMER | -
O-Acetyl-L-homoserine succinate-lyase (adding cysteine) | H(+) + acetate + L-cystathionine dizwitterion <-> L-cysteine zwitterion + O-acetyl-L-homoserine zwitterion | intracellular | 2.5.1.48, 2.5.1.49, 4.2.99.9 | Krad_1092 or Krad_1362 | -
O-Succinyl-L-homoserine succinate-lyase (adding cysteine) | H(+) + succinate(2-) + L-cystathionine dizwitterion <-> L-cysteine zwitterion + O-succinyl-L-homoserinate(1-) | intracellular | 2.5.1.48, 4.2.99.9 | Krad_1092 or Krad_1362 or MetaCyc_GI4N_1139_MONOMER | -
L-Cysteine:oxygen oxidoreductase | H(+) + 3-sulfino-L-alanine <-> dioxygen + L-cysteine zwitterion | intracellular | 1.13.11.20 | MetaCyc_GI4N_940_MONOMER | -
L-cystathionine cysteine-lyase (deaminating; 2-oxobutanoate-forming) | H2O + L-cystathionine dizwitterion <-> NH4(+) + 2-oxobutanoate + L-cysteine zwitterion | intracellular | 4.4.1.1 | MetaCyc_GI4N_3310_MONOMER | -
O-Succinyl-L-homoserine succinate-lyase (deaminating; 2-oxobutanoate-forming) | H(+) + H2O + O-succinyl-L-homoserinate(1-) <-> 2 H(+) + NH4(+) + 2-oxobutanoate + succinate(2-) | intracellular | 2.5.1.48, 4.2.99.9 | Krad_1092 or Krad_1362 or MetaCyc_GI4N_1139_MONOMER | -
L-Cysteine hydrogen-sulfide-lyase (deaminating; pyruvate-forming) | H2O + L-cysteine zwitterion <-> H(+) + NH4(+) + pyruvate + hydrogen sulfide | intracellular | 4.1.99.1, 4.4.1.1, 4.4.1.8 | MetaCyc_GI4N_3310_MONOMER | -
L-cystathionine L-homocysteine-lyase (deaminating; pyruvate-forming) | H2O + L-cystathionine dizwitterion <-> homocysteine zwitterion + NH4(+) + pyruvate | intracellular | 4.4.1.8 | MetaCyc_GI4N_1139_MONOMER | -
5-Methyltetrahydrofolate:L-homocysteine S-methyltransferase | L-methionine zwitterion + (6S)-5,6,7,8-tetrahydrofolate <-> homocysteine zwitterion + 5-methyltetrahydrofolate(2-) | intracellular | 2.1.1.13, 2.1.1.14 | Krad_0937 or Krad_3475 | -
Trimethylaminoacetate:L-homosysteine S-methyltransferase | homocysteine zwitterion + betaine <-> N,N-dimethylglycine zwitterion + L-methionine zwitterion | intracellular | 2.1.1.5 | Krad_0937 or Krad_3475 | -
S-(5-deoxy-D-ribos-5-yl)-L-homocysteine homocysteine-lyase [(4S)-4,5-dihydroxypentan-2,3-dione-forming] | homocysteine zwitterion + (S)-4,5-dihydroxypentane-2,3-dione <-> S-(5-deoxy-D-ribos-5-yl)-L-homocysteine zwitterion | intracellular | 4.4.1.21 | - | -
S-Adenosyl-L-homocysteine homocysteinylribohydrolase | adenine + S-(5-deoxy-D-ribos-5-yl)-L-homocysteine zwitterion <-> S-adenosyl-L-homocysteine + H2O | intracellular | 3.2.2.9 | - | -
ATP:L-aspartate 4-phosphotransferase | ATP + L-aspartate(1-) <-> 4-phosphonato-L-aspartic acid(2-) + ADP | intracellular | 2.7.2.4 | Krad_0463 or MetaCyc_GI4N_1782_MONOMER | -
5-Methylthio-5-deoxy-D-ribose-1-phosphate ketol-isomerase | S-methyl-5-thio-alpha-D-ribose 1-phosphate(2-) <-> S-methyl-5-thio-D-ribulose 1-phosphate(2-) | intracellular | 5.3.1.23 | - | -
L-cysteate:2-oxoglutarate aminotransferase | 2-oxoglutarate + L-cysteate(1-) <-> 3-sulfonatopyruvate(2-) + L-glutamate | intracellular | 2.6.1.1 | MetaCyc_GI4N_1563_MONOMER | -

Subsystem: Cysteine and methionine metabolism